Cysteine Metabolism in Neisseria meningitidis MC58
Subsystem of EMBL GEMs Neisseria meningitidis MC58, a genome-scale metabolic model of Neisseria meningitidis MC58. It holds 11 reactions and 14 genes.
The model file names no subsystems; reactions are grouped by the subsystem or pathway that their identifiers have in BiGG, VMH, KEGG or MetaCyc, so a group may be only a fragment of its pathway.

reaction | equation | compartment | EC | gene rule | PMID
AMPTASECG: Alanyl aminopeptidase (cys-gly) | Cys-Gly + H2O → L-Cysteine + Glycine | cytosol | 3.4.13.18 | NP_274395.1 or NP_274428.1 | -
CYSDS: Cysteine Desulfhydrase | L-Cysteine + H2O → Hydrogen sulfide + Ammonium + Pyruvate | cytosol | 4.4.1.8 | NP_273844.1 or NP_274615.1 | -
CYSS: Cysteine synthase | O-Acetyl-L-serine + Hydrogen sulfide → Acetate + L-Cysteine + H+ | cytosol | 2.5.1.65 | NP_273805.1 | -
CYSDSF: Cysteine desulfurase | L-Cysteine → L-Alanine + Sulfur | cytosol | - | NP_274395.1 | -
SADT2: Sulfate adenyltransferase | ATP + GTP + H2O + Sulfate → Adenosine 5'-phosphosulfate + GDP + Phosphate + Diphosphate | cytosol | 2.7.7.4 | NP_273182.1 or (NP_274181.1 and NP_274182.1) | -
ADSK: Adenylyl-sulfate kinase | Adenosine 5'-phosphosulfate + ATP → ADP + H+ + 3'-Phosphoadenylyl sulfate | cytosol | 2.7.1.25 | NP_274181.1 and NP_274182.1 | -
PAPSR: Phosphoadenylyl-sulfate reductase (thioredoxin) | 3'-Phosphoadenylyl sulfate + Reduced thioredoxin → 2 H+ + Adenosine 3',5'-bisphosphate + Sulfite + Oxidized thioredoxin | cytosol | 1.8.4.8 | NP_274384.1 | -
BPNT: 3',5'-bisphosphate nucleotidase | H2O + Adenosine 3',5'-bisphosphate → AMP + Phosphate | cytosol | 3.1.3.7 | - | -
SULR: Sulfite reductase  NADPH2 | 5 H+ + 3 NADPH + Sulfite → 3 H2O + Hydrogen sulfide + 3 NADP+ | cytosol | 1.8.1.2 | NP_274179.1 and NP_274216.1 | -
PAPSR2: Phosphoadenylyl-sulfate reductase (glutaredoxin) | Glutaredoxin (reduced) + 3'-Phosphoadenylyl sulfate → Glutaredoxin (oxidized) + 2 H+ + Adenosine 3',5'-bisphosphate + Sulfite | cytosol | 1.8.4.8 | NP_273815.1 | -
SERAT: Serine O-acetyltransferase | Acetyl-CoA + L-Serine ⇌ O-Acetyl-L-serine + CoA | cytosol | 2.3.1.30 | NP_273604.1 or NP_274817.1 | -

Genes: NP_274181.1, NP_274182.1, NP_274395.1, NP_274428.1, NP_273844.1, NP_274615.1, NP_273805.1, NP_274384.1, NP_273815.1, NP_273182.1, NP_273604.1, NP_274817.1, NP_274179.1, NP_274216.1